One subsystem of 43771.9 (emmamglass/Bacterial_Pathogens_GENRE_Database), a genome-scale metabolic model of Corynebacterium urealyticum: 11 reactions and 15 genes.
The model file names no subsystems; reactions are grouped by the subsystem or pathway that their identifiers have in BiGG, VMH, KEGG or MetaCyc, so a group may be only a fragment of its pathway.
Gene identifiers with a prefix, such as ssr:SALIVB_0305, appear to be sequence matches in KEGG and can belong to other species.

1. N-Succinyl-LL-2,6-diaminoheptanedioate amidohydrolase, EC 3.5.1.18
   N-Succinyl-L-2,6-diaminopimelate + H2O <-> LL-2,6-Diaminopimelate + Succinate  (cytosol)
   Genes: ssr:SALIVB_0305

2. DAPE, EC 5.1.1.7
   LL-2,6-Diaminopimelate <-> meso-2,6-Diaminopimelate  (cytosol)

3. meso-2,6-diaminoheptanedioate:NADP+ oxidoreductase (deaminating), EC 1.4.1.16
   meso-2,6-Diaminopimelate + H2O + NADP <-> L-2-Amino-6-oxopimelate + NADPH + NH3 + H+  (cytosol)
   Genes: cur:cu1936

4. Udp-N-Acetylmuramoyl-L-Alanyl-D-Glutamate:(L)-Meso-2,6-Diaminoheptanedioate Gamma-Ligase (Adp-Forming), EC 6.3.2.13
   ATP + meso-2,6-Diaminopimelate + UDP-N-acetylmuramoyl-L-alanyl-D-glutamate -> UDP-N-acetylmuramoyl-L-alanyl-D-gamma-glutamyl-meso-2-6-diaminopimelate + ADP + Phosphate + H+  (cytosol)
   Genes: smur:BWP33_05770 or cur:cu1210

5. UDP-N-acetylmuramoyl-L-alanyl-D-glutamyl-meso-2,6-diaminopimeloyl-D-alanyl-D-alanine synthetase, EC 6.3.2.10, 6.3.2.15
   ATP + Ala-Ala + UDP-N-acetylmuramoyl-L-alanyl-D-gamma-glutamyl-meso-2-6-diaminopimelate <-> ADP + Phosphate + UDP-N-acetylmuramoyl-L-alanyl-D-glutamyl-6-carboxy-L-lysyl-D-alanyl- D-alanine + H+  (cytosol)
   Genes: cur:cu1209 or hmo:HM1_1592 or net:Neut_0908 or peo:AS203_10030

6. DAP-decarboxylase, EC 4.1.1.20
   H+ + meso-2,6-Diaminopimelate -> CO2 + L-Lysine  (cytosol)
   Genes: caer:CSV91_01285 or cur:cu0693

7. N6-(L-1,3-Dicarboxypropyl)-L-Lysine:Nad+ Oxidoreductase (L-Lysine-Forming), EC 1.5.1.7
   Saccharopine + H2O + NAD <-> NADH + 2-Oxoglutarate + L-Lysine + H+  (cytosol)
   Genes: msm:MSMEG_4632

8. 2-Aminoadipic Aminotransferase, EC 2.6.1.39
   L-2-Aminoadipate + 2-Oxoglutarate <-> 2-Oxoadipate + L-Glutamate  (cytosol)
   Genes: jag:GJA_900

9. N-Succinyl-L-2,6-Diaminoheptanedioate:2-Oxoglutarate Amino-Transferase, EC 2.6.1.17
   2-Oxoglutarate + N-Succinyl-L-2,6-diaminopimelate <-> N-Succinyl-L-2-amino-6-oxopimelate + L-Glutamate  (cytosol)
   Genes: cur:cu1114 or crd:CRES_0728

10. (S)-2,3,4,5-tetrahydropyridine-2,6-dicarboxylate:NAD(P)+ oxidoreductase, EC 1.3.1.26
   tetrahydrodipicolinate + NAD <-> Dihydrodipicolinate + NADH + H+  (cytosol)
   Genes: cur:cu0860

11. (S)-2,3,4,5-tetrahydropyridine-2,6-dicarboxylate:NAD(P)+ oxidoreductase, EC 1.3.1.26
   NADP + tetrahydrodipicolinate <-> NADPH + H+ + Dihydrodipicolinate  (cytosol)
   Genes: cur:cu0860

Genes: cur:cu1209, hmo:HM1_1592, net:Neut_0908, peo:AS203_10030, cur:cu1936, ssr:SALIVB_0305, jag:GJA_900, smur:BWP33_05770, cur:cu1210, msm:MSMEG_4632, cur:cu1114, crd:CRES_0728, cur:cu0860, caer:CSV91_01285, cur:cu0693

Subsystem: Lysine biosynthesis